Cardiolipin Biosynthesis CL(i-12:0/18:2(9Z,11Z)/i-20:0/24:0) (SMP0242149)

Organism: Homo sapiens
Category: Metabolite Pathway / Metabolic

Description:
Cardiolipin (CL) is an important component of the inner mitochondrial membrane where it constitutes about 20% of the total lipid composition. It is essential for the optimal function of numerous enzymes that are involved in mitochondrial energy metabolism (Wikipedia). Cardiolipin biosynthesis occurs mainly in the mitochondria, but there also exists an alternative synthesis route for CDP-diacylglycerol that takes place in the endoplasmic reticulum. This second route may supplement this pathway. All membrane-localized enzymes are coloured dark green in the image. First, dihydroxyacetone phosphate (or glycerone phosphate) from glycolysis is used by the cytosolic enzyme glycerol-3-phosphate dehydrogenase [NAD(+)] to synthesize sn-glycerol 3-phosphate. Second, the mitochondrial outer membrane enzyme glycerol-3-phosphate acyltransferase esterifies an acyl-group to the sn-1 position of sn-glycerol 3-phosphate to form 1-acyl-sn-glycerol 3-phosphate (lysophosphatidic acid or LPA). Third, the enzyme 1-acyl-sn-glycerol-3-phosphate acyltransferase converts LPA into phosphatidic acid (PA or 1,2-diacyl-sn-glycerol 3-phosphate) by esterifying an acyl-group to the sn-2 position of the glycerol backbone. PA is then transferred to the inner mitochondrial membrane to continue cardiolipin synthesis. Fourth, magnesium-dependent phosphatidate cytidylyltransferase catalyzes the conversion of PA into CDP-diacylglycerol. Fifth, CDP-diacylglycerol--glycerol-3-phosphate 3-phosphatidyltransferase synthesizes phosphatidylglycerophosphate (PGP). Sixth, phosphatidylglycerophosphatase and protein-tyrosine phosphatase dephosphorylates PGP to form phosphatidylglycerol (PG). Last, cardiolipin synthase catalyzes the synthesis of cardiolipin by transferring a phosphatidyl group from a second CDP-diacylglycerol to PG. It requires a divalent metal cation cofactor.

Reactions among these elements:
1. Dihydroxyacetone phosphate + NADH => Glycerol 3-phosphate + NAD; enzyme: Glycerol-3-phosphate dehydrogenase [NAD(+)], cytoplasmic (GPD1)
2. Isododecanoyl-CoA + Glycerol 3-phosphate => Coenzyme A + LysoPA(i-12:0/0:0); enzyme: Glycerol-3-phosphate acyltransferase (GPAM)
3. LysoPA(i-12:0/0:0) + (9Z,11Z)-Octadecadienoyl-CoA => PA(i-12:0/18:2(9Z,11Z)) + Coenzyme A; enzyme: 1-Acyl-sn-glycerol-3-phosphate acyltransferase epsilon (AGPAT5)
4. Cytidine triphosphate + PA(i-12:0/18:2(9Z,11Z)) => Pyrophosphate + CDP-DG(i-12:0/18:2(9Z,11Z)); enzyme: Phosphatidate cytidylyltransferase 2 (CDS2)
5. CDP-DG(i-12:0/18:2(9Z,11Z)) + Glycerol 3-phosphate => PGP(i-12:0/18:2(9Z,11Z)) + Cytidine monophosphate; enzyme: CDP-diacylglycerol--glycerol-3-phosphate 3-phosphatidyltransferase, mitochondrial (PGS1)

Proteins:
Glycerol-3-phosphate dehydrogenase [NAD(+)], cytoplasmic (GPD1, P21695); 1-Acyl-sn-glycerol-3-phosphate acyltransferase epsilon (AGPAT5, Q9NUQ2); Phosphatidate cytidylyltransferase 2 (CDS2, O95674); CDP-diacylglycerol--glycerol-3-phosphate 3-phosphatidyltransferase, mitochondrial (PGS1, Q32NB8); Phosphatidylglycerophosphatase and protein-tyrosine phosphatase 1 (PTPMT1, Q8WUK0); Cardiolipin synthase (CRLS1, Q9UJA2); Glycerol-3-phosphate acyltransferase

Genes in the diagram:
GPAM

Metabolites:
(9Z,11Z)-Octadecadienoyl-CoA; CDP-DG(i-12:0/18:2(9Z,11Z)); Coenzyme A; Cytidine monophosphate; Cytidine triphosphate; Dihydroxyacetone phosphate; Glycerol 3-phosphate; Hydrogen Ion; Isododecanoyl-CoA; LysoPA(i-12:0/0:0); NAD; NADH; PA(i-12:0/18:2(9Z,11Z)); PG(16:0/16:0); PGP(i-12:0/18:2(9Z,11Z)); Phosphate; Pyrophosphate; Water

References:
PMID 16678169, PMID 21173190, PMID 22409430, PMID 16460752, PMID 24549054, PMID 7772607, PMID 14702039, PMID 17974005